Reactions with no subsystem in an organism or community that the file does not name (part 2 of 3)
Subsystem of bin1 (pavan-kumar-s/community_modelling), a genome-scale metabolic model of an organism or community that the file does not name. It holds 401 reactions and 307 genes.

127. D-mannose transport in via proton symport (rxn05611_c0)
   H+ [extracellular space] + D-Mannose [extracellular space] <=> H+ [cytosol] + D-Mannose [cytosol]
   Genes: NODE_2_420973_422364 or NODE_7_282429_283832 or NODE_8_245973_247112

128. mannitol transport via PEP:Pyr PTS (rxn05617_c0)
   Phosphoenolpyruvate [cytosol] + D-Mannitol [extracellular space] => Pyruvate [cytosol] + D-mannitol-1-phosphate [cytosol]
   Genes: NODE_1_170308_171963 or NODE_11_74955_76853 or NODE_8_36669_34768

129. manganese transport in via proton antiport (rxn05618_c0), EC 2.A.55.-.-
   2 H+ [cytosol] + Mn2+ [extracellular space] <=> Mn2+ [cytosol] + 2 H+ [extracellular space]
   Genes: NODE_1_6969_8198 or NODE_1_468859_468302 or NODE_1_176462_177925

130. Na(+)-transporting ATPase (rxn05622_c0), EC 3.6.3.7, 7.2.2.1, 7.2.2.3
   H2O [cytosol] + ATP [cytosol] + Na+ [cytosol] => Phosphate [cytosol] + H+ [cytosol] + ADP [cytosol] + Na+ [extracellular space]
   Genes: NODE_1_1263874_1265502 or NODE_11_265716_264340 or NODE_11_268201_266669 or NODE_17_18081_16990 or NODE_3_18711_19943 or NODE_3_351599_354262 or NODE_5_179069_177306 or NODE_5_177287_176052

131. propionate transp or t in via proton symp or t (rxn05634_c0), EC 2.A.20.-.-
   H+ [extracellular space] + Propionate [extracellular space] <=> H+ [cytosol] + Propionate [cytosol]
   Genes: NODE_1_1421929_1423263 or NODE_11_201653_200265 or NODE_7_79570_77924

132. Na+/Propionate symporter (periplasm) (rxn09171_c0)
   Na+ [extracellular space] + Propionate [extracellular space] <=> Propionate [cytosol] + Na+ [cytosol]
   Genes: NODE_1_1421929_1423263 or NODE_11_201653_200265 or NODE_7_79570_77924

133. Raffinose transport in via proton symport (rxn05643_c0)
   H+ [extracellular space] + Melitose [extracellular space] <=> H+ [cytosol] + Melitose [cytosol]
   Genes: NODE_1_1228763_1229938

134. riboflavin transport in via proton symport (rxn05645_c0)
   H+ [extracellular space] + Riboflavin [extracellular space] => H+ [cytosol] + Riboflavin [cytosol]
   Genes: NODE_43_24011_23115

135. L-rhamnose transport via proton symport (rxn05646_c0)
   H+ [extracellular space] + L-Rhamnose [extracellular space] <=> H+ [cytosol] + L-Rhamnose [cytosol]
   Genes: NODE_1_1411423_1412301 or NODE_35_40918_41949

136. salicin transport via PEP:Pyr PTS (rxn05647_c0)
   Phosphoenolpyruvate [cytosol] + Salicin [extracellular space] => Pyruvate [cytosol] + Salicin-6P [cytosol]
   Genes: NODE_1_202062_203858 or NODE_2_119262_120677

137. D-sorbitol transport in via proton symport (rxn05648_c0)
   H+ [extracellular space] + Sorbitol [extracellular space] <=> H+ [cytosol] + Sorbitol [cytosol]
   Genes: NODE_2_420973_422364 or NODE_7_282492_283874

138. D-serine transport via proton symport (rxn05649_c0), EC 2.A.3.1.-
   H+ [extracellular space] + D-Serine [extracellular space] <=> H+ [cytosol] + D-Serine [cytosol]
   Genes: NODE_1_176462_177925 or NODE_3_92739_94112 or NODE_7_198845_200209

139. sucrose transport via PEP:Pyr PTS (rxn05655_c0)
   Phosphoenolpyruvate [cytosol] + Sucrose [extracellular space] => Pyruvate [cytosol] + 6-Phosphosucrose [cytosol]
   Genes: NODE_18_123713_125080

140. L-tryptophan transport in via proton symport (rxn05663_c0), EC 2.A.3.1.-
   H+ [extracellular space] + L-Tryptophan [extracellular space] <=> H+ [cytosol] + L-Tryptophan [cytosol]
   Genes: NODE_1_947818_946943 or NODE_1_176405_177928 or NODE_2_688061_686904 or NODE_3_92739_94112 or NODE_3_50980_49583

141. D-galacturonate transport via proton symport, reversible (rxn05673_c0), EC 2.A.1.14.-
   H+ [extracellular space] + D-Galacturonate [extracellular space] <=> H+ [cytosol] + D-Galacturonate [cytosol]
   Genes: NODE_2_420973_422364 or NODE_2_646936_648240

142. Xanthosine transport via proton symport (rxn05680_c0)
   H+ [extracellular space] + Xanthosine [extracellular space] <=> H+ [cytosol] + Xanthosine [cytosol]
   Genes: NODE_2_440261_441511

143. 2-dehydro-3-deoxy-D-gluconate transport via proton symport, reversible (rxn05681_c0)
   H+ [extracellular space] + 2-keto-3-deoxygluconate [extracellular space] <=> H+ [cytosol] + 2-keto-3-deoxygluconate [cytosol]
   Genes: NODE_3_271683_272618

144. allantoin transport in via proton symport (rxn05682_c0)
   H+ [extracellular space] + Allantoin [extracellular space] <=> H+ [cytosol] + Allantoin [cytosol]
   Genes: NODE_1_1087884_1086466

145. Butyrate transport via proton symport, reversible (rxn05683_c0)
   H+ [extracellular space] + Butyrate [extracellular space] <=> H+ [cytosol] + Butyrate [cytosol]
   Genes: NODE_1_1421929_1423263

146. Adonitol transport in via proton symport (rxn05685_c0)
   H+ [extracellular space] + Ribitol [extracellular space] <=> H+ [cytosol] + Ribitol [cytosol]
   Genes: NODE_1_244491_243211

147. L-fucose transport via proton symport (rxn05691_c0)
   H+ [extracellular space] + L-Fucose [extracellular space] <=> H+ [cytosol] + L-Fucose [cytosol]
   Genes: NODE_8_52978_51476

148. L-alanine transport via ABC system (periplasm) (rxn08097_c0), EC 3.6.3.22
   H2O [cytosol] + ATP [cytosol] + L-Alanine [extracellular space] => Phosphate [cytosol] + H+ [cytosol] + ADP [cytosol] + L-Alanine [cytosol]
   Genes: NODE_1_56417_57175 or NODE_12_73320_72577 or NODE_2_57203_58741 or NODE_2_79795_80994 or NODE_8_185845_186951 or NODE_8_189999_190700

149. Chloride/proton antiport (rxn08233_c0)
   H+ [cytosol] + 2 Cl- [extracellular space] <=> 2 Cl- [cytosol] + H+ [extracellular space]
   Genes: NODE_1_266079_262960 or NODE_1_351690_353159 or NODE_1_1253673_1254920 or NODE_1_150589_151773 or NODE_1_1369766_1371136 or NODE_1_938195_939595 or NODE_1_12796_11558 or NODE_1_1249259_1250512 or NODE_1_262944_259891 or NODE_11_175952_172848 or NODE_11_209849_211030 or NODE_11_178772_179974 or NODE_12_114385_115611 or NODE_2_85360_86895 or NODE_2_203268_201919 or NODE_3_228278_225225

150. L-carnitine outward transport (H+ antiport) (rxn08262_c0)
   H+ [extracellular space] + Carnitine [extracellular space] <=> H+ [cytosol] + Carnitine [cytosol]
   Genes: NODE_18_45507_46841

151. transport of l-carnitine [extraorganism-cytosol](secondary symport) (rxn12364_c0)
   H+ [extracellular space] + Carnitine [periplasm] <=> H+ [cytosol] + Carnitine [cytosol]
   Genes: NODE_18_45507_46841

152. Cyanate transport via proton symport (periplasm) (rxn08278_c0)
   H+ [extracellular space] + Cyanate [extracellular space] <=> H+ [cytosol] + Cyanate [cytosol]
   Genes: NODE_1_19773_18652

153. deoxyguanosine transport in via proton symport (periplasm) (rxn08323_c0)
   H+ [extracellular space] + Deoxyguanosine [extracellular space] <=> H+ [cytosol] + Deoxyguanosine [cytosol]
   Genes: NODE_11_282199_283701

154. D-lactate transport via proton symport (periplasm) (rxn08350_c0)
   H+ [extracellular space] + D-Lactate [extracellular space] <=> H+ [cytosol] + D-Lactate [cytosol]
   Genes: NODE_1_1147858_1146668 or NODE_11_79390_81039 or NODE_8_31761_30109 or NODE_8_112982_111663

155. transport of d-lactate [extraorganism-cytosol](secondary symport) (rxn12366_c0)
   H+ [extracellular space] + D-Lactate [periplasm] <=> H+ [cytosol] + D-Lactate [cytosol]
   Genes: NODE_1_1147858_1146668 or NODE_11_79390_81039 or NODE_8_31761_30109 or NODE_8_112982_111663

156. deoxyuridine transport in via proton symport (periplasm) (rxn08376_c0)
   H+ [extracellular space] + Deoxyuridine [extracellular space] <=> H+ [cytosol] + Deoxyuridine [cytosol]
   Genes: NODE_2_85360_86895

157. transport of deoxyuridine [extraorganism-cytosol](secondary symport) (rxn12418_c0)
   H+ [extracellular space] + Deoxyuridine [periplasm] <=> H+ [cytosol] + Deoxyuridine [cytosol]
   Genes: NODE_2_85360_86895

158. ferrichrome transport via ton system (extracellular) (rxn08498_c0)
   H+ [extracellular space] + Ferrichrome [periplasm] <=> H+ [cytosol] + Ferrichrome [extracellular space]
   Genes: NODE_3_379120_376895

159. ferrichrome transport via ABC system (rxn05188_c0)
   H2O [cytosol] + ATP [cytosol] + Ferrichrome [extracellular space] => Phosphate [cytosol] + H+ [cytosol] + ADP [cytosol] + Ferrichrome [cytosol]
   Genes: NODE_3_379120_376895

160. Fructose transport via PEP:Pyr PTS (f6p generating) (periplasm) (rxn08535_c0)
   Phosphoenolpyruvate [cytosol] + D-Fructose [extracellular space] => Pyruvate [cytosol] + D-fructose-6-phosphate [cytosol]
   Genes: NODE_1_170308_171963 or NODE_1_472509_471553 or NODE_1_764045_765088 or NODE_1_470651_469896 or NODE_17_10412_12106 or NODE_18_123713_125080 or NODE_8_36669_34768

161. D-galactonate transport via proton symport (periplasm) (rxn08578_c0)
   H+ [extracellular space] + D-Galactonate [extracellular space] <=> H+ [cytosol] + D-Galactonate [cytosol]
   Genes: NODE_11_226113_224824

162. hydrogen peroxide transport via diffusion (external) (rxn08685_c0)
   H2O2 [cytosol] <=> H2O2 [extracellular space]
   Genes: NODE_1_127977_129038

163. hydrogen transport via diffusion (extracellular to periplasm) (rxn08691_c0)
   H2 [cytosol] <=> H2 [extracellular space]
   Genes: NODE_5_48613_46466

164. Mercury (Hg+2) ABC transporter (periplasm) (rxn08715_c0)
   H2O [cytosol] + ATP [cytosol] + Hg2+ [cytosol] => Phosphate [cytosol] + H+ [cytosol] + ADP [cytosol] + Hg2+ [extracellular space]
   Genes: NODE_3_253142_250644 or NODE_8_176694_174490

165. mercury (Hg+2) transport out via proton antiport (periplasm) (rxn08716_c0)
   Hg2+ [cytosol] + H+ [extracellular space] <=> H+ [cytosol] + Hg2+ [extracellular space]
   Genes: NODE_35_36317_35430

166. L-idonate transport via proton symport, reversible (periplasm) (rxn08742_c0), EC 3.6.3.-
   H+ [extracellular space] + L-Idonate [extracellular space] <=> H+ [cytosol] + L-Idonate [cytosol]
   Genes: NODE_8_230846_229581

167. K(+)-importing ATPase (rxn08762_c0), EC 3.6.3.10, 3.6.3.12, 7.2.2.d
   H2O [cytosol] + ATP [cytosol] + K+ [extracellular space] => Phosphate [cytosol] + H+ [cytosol] + ADP [cytosol] + K+ [cytosol]
   Genes: NODE_2_126516_124813 or NODE_3_483833_481788 or NODE_3_351599_354262

168. maltotetraose transport via ABC system (periplasm) (rxn08877_c0), EC 3.6.3.18, 7.5.2.1
   H2O [cytosol] + ATP [cytosol] + Maltotetraose [extracellular space] => Phosphate [cytosol] + H+ [cytosol] + ADP [cytosol] + Maltotetraose [cytosol]
   Genes: NODE_7_34327_35415 or NODE_8_194899_195963

169. Mg2+-importing ATPase (rxn08924_c0), EC 3.6.3.2, 7.2.2.m
   H2O [cytosol] + ATP [cytosol] + Mg [extracellular space] => Phosphate [cytosol] + H+ [cytosol] + ADP [cytosol] + Mg [cytosol]
   Genes: NODE_1_997924_1000533 or NODE_3_351659_354259 or NODE_7_249343_252048

170. D-sorbitol transport via PEP:Pyr PTS (periplasm) (rxn09242_c0)
   Phosphoenolpyruvate [cytosol] + Sorbitol [extracellular space] => Pyruvate [cytosol] + Sorbitol 6-phosphate [cytosol]
   Genes: NODE_2_105269_106237

171. trehalose transport in via proton symporter (rxn09655_c0)
   TRHL [extracellular space] + H+ [extracellular space] <=> H+ [cytosol] + TRHL [cytosol]
   Genes: NODE_2_420973_422364 or NODE_7_282429_283832 or NODE_8_245973_247112

172. sucrose transport in via proton symport (rxn09658_c0)
   H+ [extracellular space] + Sucrose [extracellular space] <=> H+ [cytosol] + Sucrose [cytosol]
   Genes: NODE_1_1228763_1229938 or NODE_2_259796_258621 or NODE_7_282372_283793

173. maltose transport in via proton symport (rxn09673_c0)
   Maltose [extracellular space] + H+ [extracellular space] <=> H+ [cytosol] + Maltose [cytosol]
   Genes: NODE_1_1228763_1229938 or NODE_1_786071_784272 or NODE_1_1437658_1436600 or NODE_2_420973_422364 or NODE_2_259796_258621 or NODE_5_229522_230703 or NODE_7_32636_31095 or NODE_7_34327_35415 or NODE_7_282429_283832 or NODE_8_194899_195963

174. D-fructose transport in via proton symport (rxn09681_c0)
   H+ [extracellular space] + D-Fructose [extracellular space] <=> H+ [cytosol] + D-Fructose [cytosol]
   Genes: NODE_2_420973_422364 or NODE_22_114305_112758 or NODE_7_282372_283793 or NODE_8_245973_247112

175. Biotin uptake (rxn09693_c0)
   H+ [extracellular space] + BIOT [extracellular space] <=> H+ [cytosol] + BIOT [cytosol]
   Genes: NODE_2_203268_201919

176. S-adenosylmethionine permease SAM3 (rxn09696_c0)
   H+ [extracellular space] + S-Adenosyl-L-methionine [extracellular space] <=> H+ [cytosol] + S-Adenosyl-L-methionine [cytosol]
   Genes: NODE_1_1215624_1214755 or NODE_1_176462_177925

177. Lead (Pb+2) ABC transporter (rxn10344_c0)
   H2O [cytosol] + ATP [cytosol] + Pb [cytosol] => Phosphate [cytosol] + H+ [cytosol] + ADP [cytosol] + Pb [extracellular space]
   Genes: NODE_3_253142_250644 or NODE_8_176694_174490

178. H+/K+ gastric/non-gastric P-ATPase and ABC ATPase (rxn10558_c0)
   H2O [cytosol] + ATP [cytosol] + K+ [extracellular space] => Phosphate [cytosol] + ADP [cytosol] + H+ [extracellular space] + K+ [cytosol]
   Genes: NODE_2_126516_124813 or NODE_3_483833_481788 or NODE_3_351599_354262

179. ydroxyphenylacetate transport in via proton symporter (rxn10559_c0)
   H+ [extracellular space] + 4-Hydroxyphenylacetate [extracellular space] <=> H+ [cytosol] + 4-Hydroxyphenylacetate [cytosol]
   Genes: NODE_1_150589_151773 or NODE_7_79570_77924

180. Na+/K+-exchanging ATPase (rxn10578_c0)
   H2O [cytosol] + ATP [cytosol] + Na+ [cytosol] + K+ [extracellular space] => Phosphate [cytosol] + H+ [cytosol] + ADP [cytosol] + Na+ [extracellular space] + K+ [cytosol]
   Genes: NODE_2_126516_124813 or NODE_3_483833_481788 or NODE_3_351599_354262

181. potassium sodium antiporter (rxn10820_c0)
   Na+ [extracellular space] + K+ [cytosol] <=> Na+ [cytosol] + K+ [extracellular space]
   Genes: NODE_1_1237957_1236680 or NODE_1_503790_502060 or NODE_1_496800_495265 or NODE_11_279714_281579 or NODE_2_646936_648240 or NODE_22_27640_28737 or NODE_22_124516_125691 or NODE_3_360619_362643 or NODE_32_85972_87420 or NODE_43_2126_681 or NODE_5_195855_197717 or NODE_5_154923_155897 or NODE_7_67759_69384 or NODE_8_290494_292221

182. L-arabinose transport via ABC system (rxn10822_c0)
   H2O [cytosol] + ATP [cytosol] + D-Arabinose [extracellular space] => Phosphate [cytosol] + H+ [cytosol] + ADP [cytosol] + D-Arabinose [cytosol]
   Genes: NODE_1_188132_189649 or NODE_11_282199_283701 or NODE_11_42763_44301 or NODE_7_32636_31095 or NODE_7_219126_220625 or NODE_8_52978_51476 or NODE_8_194899_195963

183. D-Arabinose transport via proton symport (rxn12574_c0)
   H+ [extracellular space] + D-Arabinose [extracellular space] <=> H+ [cytosol] + D-Arabinose [cytosol]
   Genes: NODE_1_259877_258471 or NODE_1_1253673_1254920 or NODE_1_1211374_1212555 or NODE_1_1215878_1216984 or NODE_1_1366223_1367272 or NODE_1_40679_41851 or NODE_1_167885_166713 or NODE_1_960905_962047 or NODE_17_153516_152221 or NODE_2_85360_86895 or NODE_2_420973_422364 or NODE_2_262491_261079 or NODE_22_124516_125691 or NODE_3_387712_388950 or NODE_7_282345_283796 or NODE_8_171008_172219

184. D-Arabinose:NAD+ 1-oxidoreductase (rxn01149_c0), EC 1.1.1.117
   NAD + D-Arabinose <=> H+ + NADH + D-Arabinono-1,4-lactone  (cytosol)

185. D-Arabinono-1,4-lactone lactonohydrolase (rxn01959_c0), EC 3.1.1.30
   H2O + D-Arabinono-1,4-lactone <=> H+ + D-Arabinonate  (cytosol)

186. D-Arabinonate hydro-lyase (rxn02172_c0), EC 4.2.1.5
   D-Arabinonate => H2O + 2-Dehydro-3-deoxy-D-xylonate  (cytosol)

187. CoA transporter (rxn10832_c0)
   CoA [extracellular space] <=> CoA [cytosol]
   Genes: NODE_1_484050_485732

188. ATP phosphohydrolase (polar-amino-acid-importing) (rxn10862_c0), EC 3.6.3.21
   H2O [cytosol] + ATP [cytosol] + Glycine [extracellular space] => Phosphate [cytosol] + H+ [cytosol] + ADP [cytosol] + Glycine [cytosol]
   Genes: NODE_1_215236_216132 or NODE_1_217292_218218 or NODE_2_79795_80994

189. ATP phosphohydrolase (polar-amino-acid-importing) (rxn10883_c0), EC 3.6.3.21
   H2O [cytosol] + ATP [cytosol] + L-Serine [extracellular space] => Phosphate [cytosol] + H+ [cytosol] + ADP [cytosol] + L-Serine [cytosol]
   Genes: NODE_12_73320_72577 or NODE_3_444410_443655 or NODE_8_185845_186951 or NODE_8_189999_190700

190. rxn11140 (rxn11140_c0)
   H2O [cytosol] + ATP [cytosol] + Maltodextrin [extracellular space] => Phosphate [cytosol] + H+ [cytosol] + ADP [cytosol] + Maltodextrin [cytosol]
   Genes: NODE_1_1437658_1436600 or NODE_7_34327_35415 or NODE_8_194899_195960

191. ammonia transporter (rxn11158_c0)
   H+ [extracellular space] + NH3 [extracellular space] => H+ [cytosol] + NH3 [cytosol]
   Genes: NODE_3_208264_209448

192. rxn11334 (rxn11334_c0)
   H+ [extracellular space] + Nicotinamide [extracellular space] <=> H+ [cytosol] + Nicotinamide [cytosol]
   Genes: NODE_5_111784_113010

193. Nicotinamidase (rxn38279_c0), EC 3.5.1.4
   H2O + Nicotinamide => NH3 + Niacin  (cytosol)

194. transport of lactate [extraorganism-cytosol](secondary symport) (rxn12365_c0)
   H+ [extracellular space] + L-Lactate [periplasm] <=> H+ [cytosol] + L-Lactate [cytosol]
   Genes: NODE_1_1147858_1146668 or NODE_11_79390_81039 or NODE_8_31761_30109 or NODE_8_112982_111663

195. L-lactate reversible transport via proton symport (rxn05602_c0)
   H+ [extracellular space] + L-Lactate [extracellular space] <=> H+ [cytosol] + L-Lactate [cytosol]
   Genes: NODE_1_1147858_1146668 or NODE_11_79390_81039 or NODE_8_31761_30109 or NODE_8_112982_111663

196. L-lactate transport out via proton antiport (rxn10818_c0)
   L-Lactate [cytosol] + H+ [extracellular space] => H+ [cytosol] + L-Lactate [extracellular space]
   Genes: NODE_1_1147858_1146668 or NODE_11_79390_81039 or NODE_8_31761_30109 or NODE_8_112982_111663

197. transport of fumarate [extraorganism-cytosol](secondary symport) (rxn12423_c0)
   H+ [extracellular space] + Fumarate [periplasm] <=> H+ [cytosol] + Fumarate [cytosol]
   Genes: NODE_1_1147858_1146668 or NODE_22_37139_38815 or NODE_48_21265_19970 or NODE_5_86098_85343 or NODE_7_82443_83750 or NODE_7_128910_127732 or NODE_8_105241_106512

198. Transport of dicarboxylates, extracellular (rxn05561_c0), EC 2.A.56.-.-
   2 H+ [extracellular space] + Fumarate [extracellular space] <=> 2 H+ [cytosol] + Fumarate [cytosol]
   Genes: NODE_1_1147858_1146668 or NODE_22_37139_38815 or NODE_48_21265_19970 or NODE_5_86098_85343 or NODE_7_82443_83750 or NODE_7_128910_127732 or NODE_8_105241_106512

199. FUMt3 (rxn10901_c0)
   Fumarate [cytosol] + H+ [extracellular space] => H+ [cytosol] + Fumarate [extracellular space]
   Genes: NODE_1_1147858_1146668 or NODE_22_37139_38815 or NODE_48_21265_19970 or NODE_5_86098_85343 or NODE_7_82443_83750 or NODE_7_128910_127732 or NODE_8_105241_106512

200. transport of no3- [extraorganism-cytosol](secondary symport) (rxn12431_c0)
   H+ [extracellular space] + Nitrate [periplasm] <=> H+ [cytosol] + Nitrate [cytosol]
   Genes: NODE_1_937312_935930 or NODE_22_10088_8706 or NODE_5_332125_333540

201. nitrate transport in via proton symport (rxn05627_c0)
   Nitrate [extracellular space] + H+ [extracellular space] <=> H+ [cytosol] + Nitrate [cytosol]
   Genes: NODE_1_937312_935930 or NODE_22_10088_8706 or NODE_5_332125_333540

202. NO3t3 (rxn10977_c0)
   Nitrate [cytosol] + H+ [extracellular space] => H+ [cytosol] + Nitrate [extracellular space]
   Genes: NODE_1_937312_935930 or NODE_22_10088_8706 or NODE_5_332125_333540

203. nitrate-transporting ATPase (rxn05171_c0), EC 3.6.3.26, 7.3.2.e
   H2O [cytosol] + ATP [cytosol] + Nitrate [extracellular space] => Phosphate [cytosol] + H+ [cytosol] + ADP [cytosol] + Nitrate [cytosol]
   Genes: NODE_22_21803_21042 or NODE_22_23946_22723 or NODE_22_16983_14347

204. transport of p-hydroxybenzoate [extraorganism-cytosol](secondary symport) (rxn12433_c0)
   H+ [extracellular space] + 4-Hydroxybenzoate [periplasm] <=> H+ [cytosol] + 4-Hydroxybenzoate [cytosol]
   Genes: NODE_2_755534_753570 or NODE_5_235225_234116

205. 4-Hydroxybenzoate transport via proton symport (rxn12549_c0)
   H+ [extracellular space] + 4-Hydroxybenzoate [extracellular space] <=> H+ [cytosol] + 4-Hydroxybenzoate [cytosol]
   Genes: NODE_2_755534_753570 or NODE_5_235225_234116

206. transport of benzoate [periplasm-cytosol](secondary symport) irreversible (rxn12435_c0)
   H+ [extracellular space] + Benzoate [extracellular space] <=> H+ [cytosol] + Benzoate [cytosol]
   Genes: NODE_11_83187_84506 or NODE_5_235225_234116 or NODE_7_82443_83750 or NODE_8_105241_106512 or NODE_8_66875_65559

207. transport of l-tyrosine [extraorganism-cytosol](secondary symport) (rxn12459_c0)
   H+ [extracellular space] + L-Tyrosine [periplasm] <=> H+ [cytosol] + L-Tyrosine [cytosol]
   Genes: NODE_1_395363_394155 or NODE_1_947818_946943 or NODE_1_176462_177925 or NODE_2_688061_686904 or NODE_3_92739_94112 or NODE_3_50980_49583

208. TYRt6 (rxn05301_c0), EC 2.A.3.1.-
   H+ [extracellular space] + L-Tyrosine [extracellular space] <=> H+ [cytosol] + L-Tyrosine [cytosol]
   Genes: NODE_1_395363_394155 or NODE_1_947818_946943 or NODE_1_176462_177925 or NODE_2_688061_686904 or NODE_3_92739_94112 or NODE_3_50980_49583

209. L-tyrosine transport in via proton antiport (vacuolar) (rxn13411_c0)
   L-Tyrosine [cytosol] + H+ [extracellular space] => H+ [cytosol] + L-Tyrosine [extracellular space]
   Genes: NODE_1_395363_394155 or NODE_1_947818_946943 or NODE_1_176462_177925 or NODE_2_688061_686904 or NODE_3_92739_94112 or NODE_3_50980_49583

210. transport of fe+2 [extraorganism-cytosol](secondary symport) (rxn12504_c0)
   H+ [extracellular space] + Fe2+ [periplasm] => H+ [cytosol] + Fe2+ [cytosol]
   Genes: NODE_1_7029_8207 or NODE_18_2694_1438 or NODE_35_36317_35430

211. Transport of Fe2+ (rxn08473_c0)
   H+ [extracellular space] + Fe2+ [extracellular space] <=> H+ [cytosol] + Fe2+ [cytosol]
   Genes: NODE_1_7029_8207 or NODE_18_2694_1438 or NODE_35_36317_35430

212. iron (Fe+2) transport out via proton antiport (periplasm) (rxn08474_c0)
   Fe2+ [cytosol] + H+ [extracellular space] => H+ [cytosol] + Fe2+ [extracellular space]
   Genes: NODE_1_7029_8207 or NODE_18_2694_1438 or NODE_35_36317_35430

213. iron (II) transport via ABC system (rxn05555_c0)
   H2O [cytosol] + ATP [cytosol] + Fe2+ [extracellular space] => Phosphate [cytosol] + H+ [cytosol] + Fe2+ [cytosol] + ADP [cytosol]
   Genes: NODE_1_1484627_1485604 or NODE_1_424394_425335 or NODE_1_1439342_1437663 or NODE_1_78241_79575 or NODE_1_1335520_1336836 or NODE_12_128147_129277 or NODE_12_200371_201927 or NODE_18_53618_52044 or NODE_18_52042_51017 or NODE_2_139004_139837 or NODE_2_150402_151304 or NODE_2_132145_133221 or NODE_2_126516_124813 or NODE_22_66199_67332 or NODE_3_253142_250644 or NODE_3_255831_256607 or NODE_3_385585_384815 or NODE_3_498573_500336 or NODE_5_328622_330526

214. Xylitol transport via proton symport (rxn12532_c0)
   H+ [extracellular space] + Xylitol [extracellular space] <=> H+ [cytosol] + Xylitol [cytosol]
   Genes: NODE_7_282372_283793

215. Itaconate transport via proton symport (rxn12562_c0)
   2 H+ [extracellular space] + Itaconate [extracellular space] <=> 2 H+ [cytosol] + Itaconate [cytosol]
   Genes: NODE_8_105229_106506

216. Mannitol transport via proton symport (rxn12587_c0)
   H+ [extracellular space] + D-Mannitol [extracellular space] <=> H+ [cytosol] + D-Mannitol [cytosol]
   Genes: NODE_7_282372_283793

217. Agmatine transport via proton antiport (rxn12597_c0)
   Agmatine [cytosol] + 2 H+ [extracellular space] => 2 H+ [cytosol] + Agmatine [extracellular space]
   Genes: NODE_2_325786_327066

218. Cellobiose transport via proton symport (rxn12598_c0)
   H+ [extracellular space] + CELB [extracellular space] <=> H+ [cytosol] + CELB [cytosol]
   Genes: NODE_11_158463_157144 or NODE_2_420973_422364 or NODE_5_229522_230703 or NODE_7_282429_283832

219. NADP transporter (rxn13360_c0)
   NADP [cytosol] <=> NADP [extracellular space]
   Genes: NODE_1_1304170_1302785

220. NADH-Ubiquinone Oxidoreductase (Na+ translocating) (rxn13753_c0)
   H+ [cytosol] + NADH [cytosol] + 2 Na+ [cytosol] + Ubiquinone-8 [cytosol] => NAD [cytosol] + 2 Na+ [extracellular space] + Ubiquinol-8 [cytosol]
   Genes: NODE_1_266079_262960 or NODE_1_503790_502060 or NODE_1_496800_495265 or NODE_1_351690_353159 or NODE_1_937312_935930 or NODE_1_1369766_1371136 or NODE_1_262947_259915 or NODE_11_175952_172848 or NODE_11_209849_211030 or NODE_11_139559_138363 or NODE_17_35204_38314 or NODE_18_9596_8103 or NODE_2_646936_648240 or NODE_2_85360_86895 or NODE_22_27640_28737 or NODE_3_228278_225225 or NODE_3_125859_127175 or NODE_3_360619_362643 or NODE_32_85972_87420 or NODE_5_154740_155891 or NODE_5_209606_210967 or NODE_7_103697_105196 or NODE_7_107885_109279 or NODE_7_82443_83750 or NODE_7_67759_69384 or NODE_8_245907_247100

221. Arsenite transporter (rxn13759_c0)
   H+ [extracellular space] + Arsenate [extracellular space] <=> H+ [cytosol] + Arsenate [cytosol]
   Genes: NODE_1_182011_180773

222. 4-Aminobutyrate transport via ABC system (rxn13794_c0)
   H2O [cytosol] + ATP [cytosol] + GABA [extracellular space] => Phosphate [cytosol] + H+ [cytosol] + ADP [cytosol] + GABA [cytosol]
   Genes: NODE_1_955812_956882 or NODE_22_66199_67332

223. D-mannose transport via ABC system (rxn13849_c0)
   H2O [cytosol] + ATP [cytosol] + D-Mannose [extracellular space] => Phosphate [cytosol] + H+ [cytosol] + ADP [cytosol] + D-Mannose [cytosol]
   Genes: NODE_1_1552788_1551877 or NODE_7_32636_31095 or NODE_7_34327_35415

224. D-mannitol transport via ABC system (rxn13853_c0)
   H2O [cytosol] + ATP [cytosol] + D-Mannitol [extracellular space] => Phosphate [cytosol] + H+ [cytosol] + ADP [cytosol] + D-Mannitol [cytosol]
   Genes: NODE_7_34327_35415

225. TRANS-RXNAVI-26716.ce (rxn29736_c0)
   GTP [cytosol] + H+ [extracellular space] => H+ [cytosol] + GTP [extracellular space]
   Genes: NODE_2_646936_648240

226. Deoxycholate transporter (rxn43262_c0)
   H+ [cytosol] + Deoxycholate [cytosol] <=> H+ [extracellular space] + Deoxycholate [extracellular space]
   Genes: NODE_1_266079_262960 or NODE_1_1369766_1371136 or NODE_1_259877_258471 or NODE_1_262947_259915 or NODE_11_175952_172848 or NODE_17_35204_38314 or NODE_2_85360_86895 or NODE_3_228278_225225

227. N acetylgalactosamine via PTS (rxn90046_c0)
   H+ [cytosol] + Phosphoenolpyruvate [cytosol] + N-Acetyl-D-chondrosamine [extracellular space] => Pyruvate [cytosol] + N-Acetyl-D-galactosamine 6-phosphate [cytosol]
   Genes: NODE_1_472509_471553 or NODE_2_667656_668531

228. DHPS transporter (rxn90102_c0)
   H+ [extracellular space] + (S)-2,3-Dihydroxypropane-1-sulfonate-e0 [extracellular space] <=> H+ [cytosol] + (S)-2,3-Dihydroxypropane-1-sulfonate-c0 [cytosol]
   Genes: NODE_1_655639_656994

229. H2Ot5 (rxn05319_c0)
   H2O [extracellular space] <=> H2O [cytosol]

230. CO2 transporter via diffusion (rxn05467_c0)
   CO2 [extracellular space] <=> CO2 [cytosol]

231. O2 transport via diffusion (rxn05468_c0)
   O2 [extracellular space] <=> O2 [cytosol]

232. 5-Methylthio-D-ribose transport in/out via proton symport (rxn05481_c0)
   H+ [extracellular space] + 5-Methylthio-D-ribose [extracellular space] <=> H+ [cytosol] + 5-Methylthio-D-ribose [cytosol]

233. Urea transport via facilitate diffusion (rxn05667_c0)
   Urea [extracellular space] <=> Urea [cytosol]

234. (R)-Propane-1,2-diol transport via diffusion (extracellular to periplasm) (rxn07919_c0)
   (R)-1,2-Propanediol [cytosol] <=> (R)-1,2-Propanediol [extracellular space]

235. (S)-Propane-1,2-diol transport via diffusion (extracellular to periplasm) (rxn07921_c0)
   1,2-Propanediol [cytosol] <=> 1,2-Propanediol [extracellular space]

236. acetaldehyde transport via diffusion (extracellular to periplasm) (rxn08032_c0)
   Acetaldehyde [cytosol] <=> Acetaldehyde [extracellular space]

237. Cyanide transport via diffusion (extracellular to periplasm) (rxn08276_c0)
   HCN [cytosol] <=> HCN [extracellular space]

238. Dimethyl sulfoxide transport via diffusion (extracellular to periplasm) (rxn08358_c0)
   DMSO [cytosol] <=> DMSO [extracellular space]

239. Dimethyl sulfide transport via diffusion (extracellular to periplasm) (rxn08359_c0)
   Methyl sulfide [cytosol] <=> Methyl sulfide [extracellular space]

240. ethanol transport via diffusion (extracellular to periplasm) (rxn08428_c0)
   Ethanol [cytosol] <=> Ethanol [extracellular space]

241. Glyceraldehyde transport via diffusion (extracellular to periplasm) (rxn08635_c0)
   D-Glyceraldehyde [cytosol] <=> D-Glyceraldehyde [extracellular space]

242. h2s transport (periplasm) (rxn08689_c0)
   H+ [cytosol] + H2S [cytosol] <=> H+ [extracellular space] + H2S [extracellular space]

243. Indole transport via diffusion (extracellular to periplasm) (rxn08751_c0)
   indol [cytosol] <=> indol [extracellular space]

244. molybdate transport via diffusion (extracellular to periplasm) (rxn08956_c0)
   Molybdate [cytosol] <=> Molybdate [extracellular space]

245. nitrious oxide transport via diffusion (extracellular to periplasm) (rxn08966_c0)
   Nitrous oxide [cytosol] <=> Nitrous oxide [extracellular space]

246. nitric oxide transport via diffusion (extracellular to periplasm) (rxn09008_c0)
   NO [cytosol] <=> NO [extracellular space]

247. propanal transport via diffusion (extracellular to periplasm) (rxn09169_c0)
   Propanal [cytosol] <=> Propanal [extracellular space]

248. Trimethylamine N-oxide transport via diffusion (extracellular to periplasm) (rxn09317_c0)
   (CH3)3NO [cytosol] <=> (CH3)3NO [extracellular space]

249. Methanethiol Transport (rxn10470_c0)
   MTTL [extracellular space] <=> MTTL [cytosol]

250. Methane Transport (rxn10471_c0)
   Methane [extracellular space] <=> Methane [cytosol]

251. CO transporter via diffusion (rxn10480_c0)
   CO [cytosol] + H+ [extracellular space] <=> H+ [cytosol] + CO [extracellular space]

252. Methanol diffusion (rxn10570_c0)
   Methanol [extracellular space] <=> Methanol [cytosol]

253. Nitrogen exchange, diffusion (rxn10577_c0)
   N2 [extracellular space] <=> N2 [cytosol]

254. Ex16 (rxn31154_c0)
   hn [extracellular space] <=> hn [cytosol]

255. TrnRxn_cpd03662 (rxn39175_c0)
   n-Butanol [cytosol] <=> n-Butanol [extracellular space]

256. Acetone diffusion (rxn90022_c0)
   Acetone [cytosol] <=> Acetone [extracellular space]

257. rxn90023_c0
   1,3-Propanediol [cytosol] <=> 1,3-Propanediol [extracellular space]

258. carbonate hydro-lyase (carbon-dioxide-forming) (rxn00102_c0), EC 4.2.1.1
   H+ + H2CO3 <=> H2O + CO2  (cytosol)

259. Glutaryl-CoA:(acceptor) 2,3-oxidoreductase (decarboxylating) (rxn01802_c0), EC 1.3.8.6
   H+ + FAD + Glutaryl-CoA => CO2 + Crotonyl-CoA + FADH2  (cytosol)

260. 3-Methylbutanoyl-CoA:(acceptor) 2,3-oxidoreductase (rxn02866_c0), EC 1.3.8.4
   H+ + FAD + Isovaleryl-CoA => FADH2 + Dimethylacryloyl-CoA  (cytosol)

261. b-ketoacyl synthetase (Iso-C17:0) (rxn05275_c0)
   17 H+ + 12 NADPH + 6 Malonyl-CoA + Isovaleryl-CoA => 5 H2O + 6 CO2 + 12 NADP + 7 CoA + fa11  (cytosol)

262. b-ketoacyl synthetase (Anteiso-C17:0) (rxn05276_c0)
   17 H+ + 12 NADPH + 6 Malonyl-CoA + 2-Methylbutyryl-CoA => 5 H2O + 6 CO2 + 12 NADP + 7 CoA + fa12  (cytosol)

263. Endotoxin Synthesis (lauroyl transferase) (rxn06865_c0), EC 2.3.1.-, 2.3.1.241
   kdo2-lipid iva + Dodecanoyl-ACP => ACP + Lauroyl-KDO2-lipid IV(A)  (cytosol)

264. Endotoxin Synthesis (myristoyl transferase) (rxn06848_c0), EC 2.3.1.-
   Myristoyl-ACP + Lauroyl-KDO2-lipid IV(A) => ACP + kdo2-lipid a  (cytosol)

265. heptosyltransferase I (LPS core synthesis) (rxn08710_c0), EC 2.4.-.-
   ADP-L-glycero-D-manno-heptose + kdo2-lipid a => ADP + heptosyl-kdo2-lipidA  (cytosol)

266. heptosyltransferase II (LPS core synthesis) (rxn08711_c0), EC 2.-.-.-
   ADP-L-glycero-D-manno-heptose + heptosyl-kdo2-lipidA <=> ADP + heptosyl-heptosyl-kdo2-lipidA  (cytosol)

267. LPS heptose kinase I (LPS core synthesis) (rxn08708_c0)
   ATP + heptosyl-heptosyl-kdo2-lipidA => H+ + ADP + phospho-heptosyl-heptosyl-kdo2-lipidA  (cytosol)

268. heptosyltransferase III (LPS core synthesis) (rxn08712_c0)
   ADP-L-glycero-D-manno-heptose + phospho-heptosyl-heptosyl-kdo2-lipidA <=> ADP + heptosyl-phospho-heptosyl-heptosyl-kdo2-lipidA  (cytosol)

269. LPS heptose kinase II (LPS core synthesis) (rxn08709_c0)
   ATP + heptosyl-phospho-heptosyl-heptosyl-kdo2-lipidA => H+ + ADP + phospho-heptosyl-phospho-heptosyl-heptosyl-kdo2-lipidA  (cytosol)

270. 3-deoxy-D-manno-octulosonic acid transferase III (LPS core biosynthesis) (rxn08954_c0)
   CMP-KDO + phospho-heptosyl-phospho-heptosyl-heptosyl-kdo2-lipidA => H+ + CMP + kdo-phospho-heptosyl-phospho-heptosyl-heptosyl-kdo2-lipidA  (cytosol)

271. rhamnosyltransferase I (LPS core biosynthesis) (rxn09225_c0)
   4 H+ + kdo-phospho-heptosyl-phospho-heptosyl-heptosyl-kdo2-lipidA + dTDP-rhamnose => dTDP + inner core oligosaccharide lipid A  (cytosol)

272. glucosyltransferase I (LPS core synthesis) (rxn08618_c0)
   UDP-glucose + inner core oligosaccharide lipid A => 4 H+ + UDP + glucosyl-inner core oligosaccharide lipid A  (cytosol)